One subsystem of iECB_1328 (pascalaldo/bigg_models_data), a genome-scale metabolic model of an organism or community that the file does not name: 22 reactions and 32 genes.

1. enolase, EC 4.2.1.11
   D-Glycerate 2-phosphate <=> H2O + Phosphoenolpyruvate  (cytosol)
   Genes: ECB_02624

2. pyruvate kinase, EC 2.7.1.40
   H+ + Phosphoenolpyruvate + ADP => ATP + Pyruvate  (cytosol)
   Genes: ECB_01825 or ECB_01645

3. pyruvate dehydrogenase, EC 1.2.1, 1.2.1.51, 1.2.4.1
   CoA + NAD+ + Pyruvate => CO2 + Acetyl-CoA + NADH  (cytosol)
   Genes: ECB_00113 and ECB_00114 and ECB_00115

4. phosphoenolpyruvate synthase, EC 2.7.9.2
   H2O + Pyruvate + ATP => 2 H+ + Phosphate + Phosphoenolpyruvate + AMP  (cytosol)
   Genes: ECB_01671

5. Glucose-1-phosphatase, EC 3.1.3.10
   H2O + D-Glucose 1-phosphate => D-Glucose + Phosphate  (periplasm)
   Genes: ECB_01005

6. phosphoglycerate mutase, EC 5.4.2.1, 5.4.2.11, 5.4.2.12
   D-Glycerate 2-phosphate <=> 3-Phospho-D-glycerate  (cytosol)
   Genes: ECB_03470 or ECB_04271 or ECB_00708

7. phosphoglycerate kinase, EC 2.7.2.3
   3-Phospho-D-glycerate + ATP <=> 3-Phospho-D-glyceroyl phosphate + ADP  (cytosol)
   Genes: ECB_02757

8. glyceraldehyde-3-phosphate dehydrogenase, EC 1.2.1.12, 1.2.1.59
   Phosphate + NAD+ + Glyceraldehyde 3-phosphate <=> H+ + 3-Phospho-D-glyceroyl phosphate + NADH  (cytosol)
   Genes: ECB_01748

9. fructose 6-phosphate aldolase, EC 4.1.2
   D-Fructose 6-phosphate <=> Glyceraldehyde 3-phosphate + Dihydroxyacetone  (cytosol)
   Genes: ECB_00792 or ECB_03832

10. fructose-bisphosphate aldolase, EC 4.1.2.13
   D-Fructose 1,6-bisphosphate <=> Dihydroxyacetone phosphate + Glyceraldehyde 3-phosphate  (cytosol)
   Genes: ECB_02025 or ECB_01742 or ECB_02756

11. triose-phosphate isomerase, EC 5.3.1.1
   Dihydroxyacetone phosphate <=> Glyceraldehyde 3-phosphate  (cytosol)
   Genes: ECB_03804

12. fructose-bisphosphatase, EC 3.1.3.11
   D-Fructose 1,6-bisphosphate + H2O => Phosphate + D-Fructose 6-phosphate  (cytosol)
   Genes: ECB_03810 or ECB_04100 or ECB_02761

13. phosphofructokinase, EC 2.7.1.11
   ATP + D-Fructose 6-phosphate => H+ + D-Fructose 1,6-bisphosphate + ADP  (cytosol)
   Genes: ECB_03801 or ECB_01692

14. glucose-6-phosphate isomerase, EC 5.3.1.9
   D-Glucose 6-phosphate <=> D-Fructose 6-phosphate  (cytosol)
   Genes: ECB_03897

15. glucose-6-phosphate phosphatase, EC 3.1.3.58, 3.1.3.9
   D-Glucose 6-phosphate + H2O => Phosphate + D-Glucose  (cytosol)
   Genes: ECB_00789

16. hexokinase (D-glucose:ATP), EC 2.7.1.1, 2.7.1.2
   D-Glucose + ATP => H+ + D-Glucose 6-phosphate + ADP  (cytosol)
   Genes: ECB_02298

17. 1,4-alpha-glucan branching enzyme (glycogen -> bglycogen), EC 2.4.1.18
   Glycogen => branching glycogen  (cytosol)
   Genes: ECB_03284

18. glycogen phosphorylase, EC 2.4.1.1
   Phosphate + branching glycogen => D-Glucose 1-phosphate  (cytosol)
   Genes: ECB_03269

19. glucose-1-phosphate adenylyltransferase, EC 2.7.7.27
   H+ + D-Glucose 1-phosphate + ATP => ADPglucose + Diphosphate  (cytosol)
   Genes: ECB_03282

20. glycogen synthase (ADPGlc), EC 2.4.1.21
   ADPglucose => Glycogen + H+ + ADP  (cytosol)
   Genes: ECB_03281

21. glycogen phosphorylase
   Glycogen + Phosphate => D-Glucose 1-phosphate  (cytosol)
   Genes: ECB_03269

22. glycogen debranching enzyme (bglycogen -> glycogen), EC 2.4.1.18
   branching glycogen => Glycogen  (cytosol)
   Genes: ECB_03283

Genes: ECB_02624, ECB_00792, ECB_03832, ECB_02025, ECB_01742, ECB_02756, ECB_03810, ECB_04100, ECB_02761, ECB_01005, ECB_00789, ECB_01748, ECB_03284, ECB_03269, ECB_03281, ECB_03283, ECB_03282, ECB_02298, ECB_00113, ECB_00114, ECB_00115, ECB_03801, ECB_01692, ECB_03897, ECB_02757, ECB_03470, ECB_04271, ECB_00708, ECB_01671, ECB_01825, ECB_01645, ECB_03804

Subsystem: Glycolysis/Gluconeogenesis